Pentose and glucuronate interconversions in Lactobacillus acidophilus NCFM
Subsystem of Lactobacillus acidophilus NCFM (Tjmoutinho/Lactobacillus), a genome-scale metabolic model of Lactobacillus acidophilus NCFM. It holds 7 reactions and 8 genes.
The model file names no subsystems; reactions are grouped by the subsystem or pathway that their identifiers have in BiGG, VMH, KEGG or MetaCyc, so a group may be only a fragment of its pathway.

reaction | equation | compartment | EC | gene rule | PMID
D-xylose aldose-ketose-isomerase | Xylose <=> D-Lyxulose | cytosol | 5.3.1.5 | 272621_._13_._peg_._717 | -
UTP:alpha-D-glucose-1-phosphate uridylyltransferase | UTP + Glucose-1-phosphate <=> PPi + UDP-glucose | cytosol | 2.7.7.9 | 272621_._13_._peg_._1640 or 272621_._13_._peg_._597 | -
rxn05122 | H2O + Digalacturonate <=> 2 D-Galacturonate | cytosol | 3.2.1.67 | 272621_._13_._peg_._249 | -
L-ribulose-5-phosphate 3-epimerase | L-ribulose-5-phosphate <=> L-Xylulose 5-phosphate | cytosol | 5.-.-.-, 5.1.3.1, 5.1.3.22 | 272621_._13_._peg_._1379 | -
L-Arabitol:NADP+ 1-oxidoreductase | NADP + L-Lyxitol <=> NADPH + H+ + L-Arabinose | cytosol | 1.1.1.21 | 272621_._13_._peg_._976 | -
L-Arabinose aldose-ketose-isomerase | L-Arabinose <=> L-Ribulose | cytosol | 5.3.1.4 | 272621_._13_._peg_._709 | -
L-xylulose 1-phosphate glycolaldehyde-lyase (glycerone-phosphate-forming) | L-Xylulose 1-phosphate <=> Glycerone-phosphate + Glycolaldehyde | cytosol | 4.1.2.19 | 272621_._13_._peg_._573 | -

Genes: 272621_._13_._peg_._709, 272621_._13_._peg_._717, 272621_._13_._peg_._1640, 272621_._13_._peg_._597, 272621_._13_._peg_._249, 272621_._13_._peg_._1379, 272621_._13_._peg_._976, 272621_._13_._peg_._573